AGORA 1.03 Grimontia hollisae CIP 101886: Purine catabolism
Organism: Grimontia hollisae CIP 101886
10 reactions and 9 genes.

reaction | equation | compartment | EC | gene rule | PMID
Adenosine Deaminase | Adenosine + Water + proton → Inosine + Ammonium | cytosol | 3.5.4.4 | g.2925.peg.814 | -
Purine-Nucleoside Phosphorylase (Inosine) | Inosine + hydrogenphosphate ⇌ Hypoxanthine + alpha-D-Ribose 1-phosphate | cytosol | 2.4.2.1, 2.4.2.15 | g.2925.peg.626 or g.2925.peg.1666 | -
Purine-Nucleoside Phosphorylase (Deoxyinosine) | Deoxyinosine + hydrogenphosphate ⇌ 2-Deoxy-D-ribose 1-phosphate + Hypoxanthine | cytosol | 2.4.2.1, 2.4.2.4 | g.2925.peg.1666 or g.2925.peg.626 | -
Purine-Nucleoside Phosphorylase (Deoxyadenosine) | 2-deoxyadenosine + hydrogenphosphate ⇌ 2-Deoxy-D-ribose 1-phosphate + Adenine | cytosol | 2.4.2.1 | g.2925.peg.1666 or g.2925.peg.626 | -
Purine-Nucleoside Phosphorylase (Deoxyguanosine) | Deoxyguanosine + hydrogenphosphate ⇌ 2-Deoxy-D-ribose 1-phosphate + Guanine | cytosol | 2.4.2.1, 2.4.2.4 | g.2925.peg.1666 or g.2925.peg.626 | -
Guanine Deaminase | Guanine + Water + proton → Ammonium + Xanthine | cytosol | 3.5.4.3 | g.2925.peg.814 | -
xanthine phosphoribosyltransferase | 5-Phospho-alpha-D-ribose 1-diphosphate + Xanthine → Diphosphate + Xanthosine 5-phosphate | cytosol | 2.4.2.22, 2.4.2.8 | g.2925.peg.3149 or g.2925.peg.479 | -
Purine-Nucleoside Phosphorylase (Guanosine) | Guanosine + hydrogenphosphate ⇌ Guanine + alpha-D-Ribose 1-phosphate | cytosol | 2.4.2.1, 2.4.2.15 | g.2925.peg.1666 or g.2925.peg.626 | -
adenosine hydrolase | Adenosine + Water → Adenine + D-ribose | cytosol | 3.2.2.1, 3.2.2.7, 3.2.2.8 | g.2925.peg.1798 | -
5-Nucleotidase (IMP) | Water + IMP → Inosine + hydrogenphosphate | cytosol | 3.1.3.5, 3.1.3.99 | g.2925.peg.474 or g.2925.peg.3067 or g.2925.peg.1740 | -

Genes: g.2925.peg.814, g.2925.peg.1798, g.2925.peg.474, g.2925.peg.3067, g.2925.peg.1740, g.2925.peg.1666, g.2925.peg.626, g.2925.peg.3149, g.2925.peg.479